One subsystem of AGORA2 Acinetobacter baumannii Naval 82, a genome-scale metabolic model of Acinetobacter baumannii Naval 82, version 2.01: 18 reactions and 6 genes.

1. Hydrolysis of L-alanyl-L-aspartate, EC 3.4.11.23
   L-alanyl-L-aspartate + H2O <-> L-alanine + L-aspartate  (cytosol)
   Genes: (ACINNAV82_RS08350 or ACINNAV82_RS20020) or ACINNAV82_RS10235 or (ACINNAV82_RS22100 or ACINNAV82_RS12790) or ACINNAV82_RS07660
   MetaNetX MNXR63966

2. Hydrolysis of L-alanyl-L-glutamine, EC 3.4.11.23
   L-alanyl-L-glutamine + H2O <-> L-alanine + L-glutamine  (cytosol)
   Genes: (ACINNAV82_RS08350 or ACINNAV82_RS20020) or ACINNAV82_RS10235 or (ACINNAV82_RS22100 or ACINNAV82_RS12790) or ACINNAV82_RS07660
   MetaNetX MNXR63967

3. Hydrolysis of L-alanyl-L-glutamate, EC 3.4.11.23
   L-alanyl-L-glutamate + H2O <-> L-alanine + L-glutamate  (cytosol)
   Genes: (ACINNAV82_RS08350 or ACINNAV82_RS20020) or ACINNAV82_RS10235 or (ACINNAV82_RS12790 or ACINNAV82_RS22100) or ACINNAV82_RS07660
   MetaNetX MNXR46338

4. Hydrolysis of L-alanylglycine, EC 3.4.11.23
   L-alanylglycine + H2O <-> L-alanine + Glycine  (cytosol)
   Genes: (ACINNAV82_RS20020 or ACINNAV82_RS08350) or ACINNAV82_RS10235 or (ACINNAV82_RS22100 or ACINNAV82_RS12790) or ACINNAV82_RS07660
   MetaNetX MNXR63968

5. Hydrolysis of L-alanyl-L-histidine, EC 3.4.11.23
   L-alanyl-L-histidine + H2O <-> L-alanine + L-histidine  (cytosol)
   Genes: (ACINNAV82_RS20020 or ACINNAV82_RS08350) or ACINNAV82_RS10235 or (ACINNAV82_RS12790 or ACINNAV82_RS22100) or ACINNAV82_RS07660
   MetaNetX MNXR63969

6. Hydrolysis of L-alanyl-L-leucine, EC 3.4.11.23
   L-alanyl-L-leucine + H2O <-> L-alanine + L-leucine  (cytosol)
   Genes: (ACINNAV82_RS08350 or ACINNAV82_RS20020) or ACINNAV82_RS10235 or (ACINNAV82_RS22100 or ACINNAV82_RS12790) or ACINNAV82_RS07660
   MetaNetX MNXR14387

7. Hydrolysis of L-alanyl-L-threonine, EC 3.4.11.23
   L-alanyl-L-threonine + H2O <-> L-alanine + L-threonine  (cytosol)
   Genes: (ACINNAV82_RS20020 or ACINNAV82_RS08350) or ACINNAV82_RS10235 or (ACINNAV82_RS22100 or ACINNAV82_RS12790) or ACINNAV82_RS07660
   MetaNetX MNXR80879

8. Hydrolysis of L-methionyl-L-alanine, EC 3.4.11.23
   H2O + L-methionyl-L-alanine <-> L-alanine + L-methionine  (cytosol)
   Genes: (ACINNAV82_RS20020 or ACINNAV82_RS08350) or ACINNAV82_RS10235 or (ACINNAV82_RS12790 or ACINNAV82_RS22100) or ACINNAV82_RS07660
   MetaNetX MNXR80876

9. Hydrolysis of Glycyl-L-methionine, EC 3.4.11.23
   Glycyl-L-methionine + H2O <-> Glycine + L-methionine  (cytosol)
   Genes: (ACINNAV82_RS20020 or ACINNAV82_RS08350) or ACINNAV82_RS10235 or (ACINNAV82_RS12790 or ACINNAV82_RS22100) or ACINNAV82_RS07660
   MetaNetX MNXR63965

10. Hydrolysis of Glycyl-L-asparagine, EC 3.4.11.23
   Glycyl-L-asparagine + H2O <-> L-asparagine + Glycine  (cytosol)
   Genes: (ACINNAV82_RS20020 or ACINNAV82_RS08350) or ACINNAV82_RS10235 or (ACINNAV82_RS22100 or ACINNAV82_RS12790) or ACINNAV82_RS07660
   MetaNetX MNXR63971

11. Hydrolysis of Glycyl-L-aspartate, EC 3.4.11.23
   Glycyl-L-aspartate + H2O <-> L-aspartate + Glycine  (cytosol)
   Genes: (ACINNAV82_RS08350 or ACINNAV82_RS20020) or ACINNAV82_RS10235 or (ACINNAV82_RS12790 or ACINNAV82_RS22100) or ACINNAV82_RS07660
   MetaNetX MNXR63975

12. Hydrolysis of Glycyl-L-glutamine, EC 3.4.11.23
   Glycyl-L-glutamine + H2O <-> L-glutamine + Glycine  (cytosol)
   Genes: (ACINNAV82_RS08350 or ACINNAV82_RS20020) or ACINNAV82_RS10235 or (ACINNAV82_RS22100 or ACINNAV82_RS12790) or ACINNAV82_RS07660
   MetaNetX MNXR63972

13. Hydrolysis of Glycyl-L-glutamate, EC 3.4.11.23
   Glycyl-L-glutamate + H2O <-> L-glutamate + Glycine  (cytosol)
   Genes: (ACINNAV82_RS20020 or ACINNAV82_RS08350) or ACINNAV82_RS10235 or (ACINNAV82_RS12790 or ACINNAV82_RS22100) or ACINNAV82_RS07660
   MetaNetX MNXR63973

14. Hydrolysis of Glycylleucine, EC 3.4.11.2
   Glycylleucine + H2O <-> Glycine + L-leucine  (cytosol)
   Genes: (ACINNAV82_RS08350 or ACINNAV82_RS20020) or ACINNAV82_RS10235 or (ACINNAV82_RS22100 or ACINNAV82_RS12790) or ACINNAV82_RS07660
   MetaNetX MNXR100349

15. Hydrolysis of Glycylphenylalanine, EC 3.4.11.2
   Glycylphenylalanine + H2O <-> Glycine + L-phenylalanine  (cytosol)
   Genes: (ACINNAV82_RS20020 or ACINNAV82_RS08350) or ACINNAV82_RS10235 or (ACINNAV82_RS22100 or ACINNAV82_RS12790) or ACINNAV82_RS07660
   MetaNetX MNXR100357

16. Hydrolysis of Prolylglycine, EC 3.4.13.18
   Glycylproline + H2O <-> Glycine + L-proline  (cytosol)
   Genes: (ACINNAV82_RS20020 or ACINNAV82_RS08350) or ACINNAV82_RS10235 or (ACINNAV82_RS22100 or ACINNAV82_RS12790) or ACINNAV82_RS07660
   MetaNetX MNXR100360

17. Hydrolysis of Glycyl-L-tyrosine, EC 3.4.11.23
   Glycyl-L-tyrosine + H2O <-> Glycine + L-tyrosine  (cytosol)
   Genes: (ACINNAV82_RS20020 or ACINNAV82_RS08350) or ACINNAV82_RS10235 or (ACINNAV82_RS12790 or ACINNAV82_RS22100) or ACINNAV82_RS07660
   MetaNetX MNXR29607

18. Gly-Cys aminopeptidase
   Gly-Cys + H2O -> L-cysteine + Glycine  (cytosol)
   Genes: (ACINNAV82_RS20020 or ACINNAV82_RS08350) or ACINNAV82_RS10235 or (ACINNAV82_RS22100 or ACINNAV82_RS12790) or ACINNAV82_RS07660
   MetaNetX MNXR29604

Genes: ACINNAV82_RS08350, ACINNAV82_RS20020, ACINNAV82_RS10235, ACINNAV82_RS22100, ACINNAV82_RS12790, ACINNAV82_RS07660

Subsystem: Peptide metabolism